One subsystem of AGORA2 Streptococcus agalactiae STIR CD 29, a genome-scale metabolic model of Streptococcus agalactiae STIR CD 29, version 2.01: 18 reactions and 2 genes.

reaction | equation | compartment | EC | gene rule | PMID
Hydrolysis of L-alanyl-L-aspartate | L-alanyl-L-aspartate + H2O <=> L-alanine + L-aspartate | cytosol | 3.4.11.23 | SAG0133_RS0102405 or SAG0133_RS0100805 | -
Hydrolysis of L-alanyl-L-glutamine | L-alanyl-L-glutamine + H2O <=> L-alanine + L-glutamine | cytosol | 3.4.11.23 | SAG0133_RS0102405 or SAG0133_RS0100805 | -
Hydrolysis of L-alanyl-L-glutamate | L-alanyl-L-glutamate + H2O <=> L-alanine + L-glutamate | cytosol | 3.4.11.23 | SAG0133_RS0102405 or SAG0133_RS0100805 | -
Hydrolysis of L-alanylglycine | L-alanylglycine + H2O <=> L-alanine + Glycine | cytosol | 3.4.11.23 | SAG0133_RS0102405 or SAG0133_RS0100805 | -
Hydrolysis of L-alanyl-L-histidine | L-alanyl-L-histidine + H2O <=> L-alanine + L-histidine | cytosol | 3.4.11.23 | SAG0133_RS0102405 or SAG0133_RS0100805 | -
Hydrolysis of L-alanyl-L-leucine | L-alanyl-L-leucine + H2O <=> L-alanine + L-leucine | cytosol | 3.4.11.23 | SAG0133_RS0102405 or SAG0133_RS0100805 | -
Hydrolysis of L-alanyl-L-threonine | L-alanyl-L-threonine + H2O <=> L-alanine + L-threonine | cytosol | 3.4.11.23 | SAG0133_RS0102405 or SAG0133_RS0100805 | -
Hydrolysis of L-methionyl-L-alanine | H2O + L-methionyl-L-alanine <=> L-alanine + L-methionine | cytosol | 3.4.11.23 | SAG0133_RS0102405 or SAG0133_RS0100805 | -
Hydrolysis of Glycyl-L-methionine | Glycyl-L-methionine + H2O <=> Glycine + L-methionine | cytosol | 3.4.11.23 | SAG0133_RS0102405 or SAG0133_RS0100805 | -
Hydrolysis of Glycyl-L-asparagine | Glycyl-L-asparagine + H2O <=> L-asparagine + Glycine | cytosol | 3.4.11.23 | SAG0133_RS0102405 or SAG0133_RS0100805 | -
Hydrolysis of Glycyl-L-aspartate | Glycyl-L-aspartate + H2O <=> L-aspartate + Glycine | cytosol | 3.4.11.23 | SAG0133_RS0102405 or SAG0133_RS0100805 | -
Hydrolysis of Glycyl-L-glutamine | Glycyl-L-glutamine + H2O <=> L-glutamine + Glycine | cytosol | 3.4.11.23 | SAG0133_RS0102405 or SAG0133_RS0100805 | -
Hydrolysis of Glycyl-L-glutamate | Glycyl-L-glutamate + H2O <=> L-glutamate + Glycine | cytosol | 3.4.11.23 | SAG0133_RS0102405 or SAG0133_RS0100805 | -
Hydrolysis of Glycylleucine | Glycylleucine + H2O <=> Glycine + L-leucine | cytosol | 3.4.11.2 | SAG0133_RS0102405 or SAG0133_RS0100805 | -
Hydrolysis of Glycylphenylalanine | Glycylphenylalanine + H2O <=> Glycine + L-phenylalanine | cytosol | 3.4.11.2 | SAG0133_RS0102405 or SAG0133_RS0100805 | -
Hydrolysis of Prolylglycine | Glycylproline + H2O <=> Glycine + L-proline | cytosol | 3.4.13.18 | SAG0133_RS0102405 or SAG0133_RS0100805 | -
Hydrolysis of Glycyl-L-tyrosine | Glycyl-L-tyrosine + H2O <=> Glycine + L-tyrosine | cytosol | 3.4.11.23 | SAG0133_RS0102405 or SAG0133_RS0100805 | -
Gly-Cys aminopeptidase | Gly-Cys + H2O => L-cysteine + Glycine | cytosol | - | SAG0133_RS0102405 or SAG0133_RS0100805 | -

Genes: SAG0133_RS0102405, SAG0133_RS0100805

Subsystem: Peptide metabolism